2015_07_20_model (marichards/methanococcus): Coenzyme B12 Biosynthesis
Organism: an organism or community that the file does not name
27 reactions and 19 genes.

- NADP + Precorrin_6B <-> H + Precorrin_6A + NADPH in the cytosol. precorrin-6Y:NADP+ oxidoreductase (EC 1.3.1.54), encoded by mmp0599.
- Dimethylbenzimidazole + Nicotinate_ribonucleotide <-> H + Niacin + alpha-Ribazole_5'-phosphate in the cytosol. Nicotinate-nucleotide:dimethylbenzimidazole (EC 2.4.2.21), encoded by mmp0338.
- H2O + alpha-Ribazole_5'-phosphate -> H + Phosphate + alpha-Ribazole in the cytosol. alpha-ribazole 5-phosphate phosphatase (EC 3.1.3.73), no gene assigned.
- Sirohydrochlorin + Co2 + H2 <-> Cobalt-precorrin_2 in the cytosol. sirohydrochlorin cobalt-lyase (EC 4.99.1.3), encoded by mmp0164.
- S-Adenosyl-L-methionine + Cobalt-precorrin_2 <-> H + S-Adenosyl-homocysteine + Cobalt-precorrin_3 in the cytosol. S-adenosyl-L-methionine:cobalt-factor-II C20-methyltransferase (EC 2.1.1.151), encoded by mmp0319.
- S-Adenosyl-L-methionine + Cobalt-precorrin_3 <-> H + S-Adenosyl-homocysteine + Cobalt-precorrin_4 in the cytosol. precorrin-3B C17-methyltransferase (EC 2.1.1.131), encoded by mmp0953.
- S-Adenosyl-L-methionine + Cobalt-precorrin_4 <-> Cobalt-precorrin_5 + S-Adenosyl-homocysteine in the cytosol. cobalt-precorrin-4 methyltransferase (EC 2.1.1.133), encoded by mmp1662.
- H2O + Cobalt-precorrin_5 <-> H + Cobalt-precorrin_5B + Acetaldehyde in the cytosol. rxn07586 (EC 3.7.1.12), encoded by mmp1591.
- Cobalt-precorrin_5B + S-Adenosyl-L-methionine <-> H + S-Adenosyl-homocysteine + Cobalt-precorrin_6 in the cytosol. rxn07587 (EC 2.1.1.195), encoded by mmp1203.
- H + NADPH + Cobalt-precorrin_6 <-> NADP + Cobalt-precorrin_6B in the cytosol. precorrin-6A reductase (EC 1.3.1.54), encoded by mmp0599.
- S-Adenosyl-L-methionine + Cobalt-precorrin_6B <-> H + S-Adenosyl-homocysteine + Cobalt-precorrin_7 in the cytosol. rxn07588 (EC 2.1.1.-, 2.1.1.132), encoded by mmp1227.
- S-Adenosyl-L-methionine + Cobalt-precorrin_7 <-> CO2 + S-Adenosyl-homocysteine + Cobalt-precorrin_8 in the cytosol. rxn07589 (EC 2.1.1.196), encoded by mmp1221.
- Cobalt-precorrin_8 <-> Cobyrinate in the cytosol. precorrin-8X methylmutase (EC 5.4.1.2), encoded by mmp0330.
- 2 H2O + 2 ATP + 2 L-Glutamine + Cobyrinate <-> 2 H + 2 Phosphate + 2 ADP + 2 L-Glutamate + Cob(II)yrinate_diamide in the cytosol. rxn06979 (EC 6.3.1.-), encoded by mmp1478 or mmp1477 or mmp0028.
- 2 Cob(II)yrinate_diamide + FMNH2 -> 2 H + FMN + 2 Cob(I)yrinate_diamide in the cytosol. cob(II)yrinic acid-a,c-diamide:FMN oxidoreductase (EC 1.16.8.1), encoded by mmp0115.
- H2O + 2 ATP + 2 L-Glutamine + Hydrogenobyrinate <-> 2 ADP + PPi + 2 L-Glutamate + Hydrogenobyrinate_diamide in the cytosol. Hydrogenobyrinate  <=> Hydrogenobyrinate a,c diamide, encoded by mmp1478 or mmp1477 or mmp0028.
- H + Precorrin_2 + S-Adenosyl-L-methionine <-> S-Adenosyl-homocysteine + Precorrin_3A in the cytosol. S-Adenosyl-L-methionine:precorrin-4 C20-methyltransferase (EC 2.1.1.130), encoded by mmp0319.
- Precorrin_6B + 2 S-Adenosyl-L-methionine <-> 2 H + CO2 + 2 S-Adenosyl-homocysteine + Precorrin_8 in the cytosol. S-Adenosyl-L-methionine:1-precorrin-6Y C5,15-methyltransferase (EC 2.1.1.132), encoded by mmp1227 or mmp1221.
- S-Adenosyl-L-methionine + Precorrin_4 <-> H + S-Adenosyl-homocysteine + Precorrin_5 in the cytosol. S-adenosyl-L-methionine:precorrin-4 C11 methyltransferase (EC 2.1.1.133), encoded by mmp1662.
- 2 S-Adenosyl-L-methionine + UroporphyrinogenIII <-> 2 H + 2 S-Adenosyl-homocysteine + Precorrin_2 in the cytosol. S-Adenosyl-L-methionine:uroporphyrin-III C-methyltransferase (EC 2.1.1.107), encoded by mmp0966.
- S-Adenosyl-L-methionine + Precorrin_3B <-> 2 H + S-Adenosyl-homocysteine + Precorrin_4 in the cytosol. S-Adenosyl-L-methionine:precorrin-3B C17-methyltransferase (EC 2.1.1.131), encoded by mmp0953.
- H + L-Threonine_phosphate -> CO2 + R-1-Aminopropan-2-yl_phosphate in the cytosol. L-threonine-O-3-phosphate carboxy-lyase (EC 4.1.1.81), encoded by mmp0231.
- ATP + H2 + Cobinamide -> 2 H + Triphosphate + Adenosyl_cobinamide in the cytosol. ATP:cobinamide Cobeta-adenosyltransferase (EC 2.5.1.17), no gene assigned.
- ATP + Adenosyl_cobinamide -> H + ADP + Adenosyl_cobinamide_phosphate in the cytosol. Adenosyl cobinamide kinase (EC 2.7.1.156), no gene assigned.
- H + GTP + Adenosyl_cobinamide_phosphate -> PPi + Adenosylcobinamide-GDP in the cytosol. Adenosyl cobinamide phosphate guanyltransferase (EC 2.7.7.62), no gene assigned.
- H + Phosphate + ADP + Adenosyl_cobinamide -> ATP + Adenosylcobyric_acid + 1-Aminopropan-2-ol in the cytosol. adenosylcobyric acid:(R)-1-aminopropan-2-ol ligase (ADP-forming) (EC 6.3.1.10), encoded by mmp0951.
- 4 H2O + 4 ATP + 4 L-Glutamine + Adenosyl_cobyrinate_diamide -> 4 H + 4 Phosphate + 4 ADP + 4 L-Glutamate + Adenosylcobyric_acid in the cytosol. adenosylcobyric acid synthase (glutamine-hydrolysing) (EC 6.3.5.10), encoded by mmp1215.

Genes: mmp0599, mmp1591, mmp0319, mmp1221, mmp0338, mmp0330, mmp0164, mmp1203, mmp1227, mmp1662, mmp0966, mmp0231, mmp1478, mmp1477, mmp0028, mmp0953, mmp0951, mmp0115, mmp1215